Pseudomonas aeruginosa NCGM2 S1 (Bhagyasri20/ScRNA_seq): Cell wall biosynthesis
Organism: Pseudomonas aeruginosa
6 reactions and 6 genes.
The model file names no subsystems; reactions are grouped by the subsystem or pathway that their identifiers have in BiGG, VMH, KEGG or MetaCyc, so a group may be only a fragment of its pathway.

1. Peptidoglycan subunit synthesis
   H+ + Peptidoglycan polymer (n-1 subunits) + Undecaprenyl-diphospho-N-acetylmuramoyl-(N-acetylglucosamine)-L-ala-D-glu-meso-2,6-diaminopimeloyl-D-ala-D-ala => CO2 + Peptidoglycan polymer (n subunits) + Undecaprenyl diphosphate  (cytosol)
   Genes: 1089456.5.peg.471 or 1089456.5.peg.881

2. Hexadecanoyl(palmitoyl)-glycerol-3-phosphate O-acyltransferase
   Glycerol 3-phosphate + Fa6coa,Iso-C16:0 CoA Isohexadecanoyl-CoA <=> 1-hexadecanoyl-sn-glycerol 3-phosphate + CoA  (cytosol)
   Genes: (1089456.5.peg.5583 and 1089456.5.peg.4073) or 1089456.5.peg.4785

3. Tetradecanoyl-CoA(myristoyl)-glycerol-3-phosphate O-acyltransferase
   Glycerol 3-phosphate + Tetradecanoyl-CoA (n-C14:0CoA) <=> 1-tetradecanoyl-sn-glycerol 3-phosphate + CoA  (cytosol)
   Genes: (1089456.5.peg.5583 and 1089456.5.peg.4073) or 1089456.5.peg.4785

4. Teichoic acid D-alanine substituted export
   Peptidoglycan polymer (n-1 subunits) + Prenol-45n teichoic acid-alanine substituted <=> Glycerol teichoic acid (n=45), linked,-D-ala substituted + Undecaprenyl phosphate  (cytosol)
   Genes: 1089456.5.peg.6205

5. Teichoic acid glucose substituted export
   Peptidoglycan polymer (n-1 subunits) + Prenol-45n teichoic acid-glucose substituted <=> Glycerol teichoic acid (n=45), linked, glucose substituted + Undecaprenyl phosphate  (cytosol)
   Genes: 1089456.5.peg.6205

6. Teichoic acid unsubstituted export
   Peptidoglycan polymer (n-1 subunits) + Prenol-45n teichoic acid <=> Glycerol teichoic acid (n=45), linked, unsubstituted + Undecaprenyl phosphate  (cytosol)
   Genes: 1089456.5.peg.6205

Genes: 1089456.5.peg.471, 1089456.5.peg.881, 1089456.5.peg.5583, 1089456.5.peg.4073, 1089456.5.peg.4785, 1089456.5.peg.6205